1262784.0 (lanl/friendlyNets): Pantothenate and CoA biosynthesis
Organism: Clostridium sp. CAG:245
3 reactions and 3 genes.
The model file names no subsystems; reactions are grouped by the subsystem or pathway that their identifiers have in BiGG, VMH, KEGG or MetaCyc, so a group may be only a fragment of its pathway.

reaction | equation | compartment | EC | gene rule | PMID
rxn02175_c0: ATP:pantetheine-4'-phosphate adenylyltransferase | Phosphopantetheine + ATP → PPi + Dephospho-CoA | cytosol | 2.7.7.3 | CDA58791.1 | -
rxn00100_c0: ATP:dephospho-CoA 3'-phosphotransferase | Dephospho-CoA + ATP → ADP + CoA + H+ | cytosol | 2.7.1.24 | CDA58654.1 | -
rxn06023_c0: CoA:apo-[acyl-carrier-protein] pantetheinephosphotransferase | apo-ACP + CoA ⇌ Adenosine 3-5-bisphosphate + ACP | cytosol | 2.7.8.-, 2.7.8.7 | CDA59566.1 | -

Genes: CDA58654.1, CDA58791.1, CDA59566.1